1407463.3 (emmamglass/PATHGENN): Selenocompound metabolism
Organism: Helicobacter pylori BM012S
6 reactions and 13 genes.
The model file names no subsystems; reactions are grouped by the subsystem or pathway that their identifiers have in BiGG, VMH, KEGG or MetaCyc, so a group may be only a fragment of its pathway.
The model names genes by KEGG entries, such as fla:SY85_11130. These are probably homologs, not this organism's own genes.

reaction | equation | compartment | EC | gene rule | PMID
ATP:selenate adenylyltransferase | Selenate + ATP ⇌ Adenylylselenate + PPi | cytosol | 2.7.7.4 | fla:SY85_11130 or ccoi:YSU_00810 or aol:S58_11700 or bra:BRADO1063 or pmob:HG718_01310 or ahu:A6A40_03165 | -
Hydrogen selenide:NADP+ oxidoreductase | Selenite + 3 NADPH + 4 H+ ⇌ Selenide + 3 H2O + 3 NADP | cytosol | 1.8.1.-, 1.8.1.9 | heb:U063_0187 or mhad:B586_16720 or heb:U063_1129 or tsh:Tsac_0928 | -
methaneselenol:NADP+ oxidoreductase | Methylselenic acid + 2 NADPH + 3 H+ ⇌ Methaneselenol + 2 H2O + 2 NADP | cytosol | 1.8.1.9 | heb:U063_0187 or mhad:B586_16720 or heb:U063_1129 or tsh:Tsac_0928 | -
Selenocystathionine L-homocysteine-lyase (deaminating) | Selenocystathionine + H2O ⇌ Selenohomocysteine + NH3 + Pyruvate | cytosol | 4.4.1.8 | heb:U063_0449 | -
5-methyltetrahydropteroyltri-L-glutamate:L-selenohomocysteine Se-methyltransferase | 5-Methyltetrahydropteroyltri-L-glutamate + Selenohomocysteine ⇌ Tetrahydropteroyltri-L-glutamate + Selenomethionine | cytosol | 2.1.1.13, 2.1.1.14 | daa:AKL17_2636 | -
Selenocysteine synthase | Selenophosphate + L-Seryl-tRNA(Sec) ⇌ L-Selenocysteinyl-tRNA(Sec) + Phosphate + 2 H+ | cytosol | 2.9.1.1 | heb:U063_1534 | -